One subsystem of Path2Models BMID000000141538, a genome-scale metabolic model of Marinobacter aquaeolei (strain ATCC 700491 / DSM 11845 / VT8): 4 reactions and 9 genes.
The model assigns no subsystems; reactions are grouped by the KEGG pathway of their KEGG reaction, so a group may be only a fragment of its pathway. Arrows are two-way because the pipeline did not curate directions.

1. (3S)-3-hydroxyacyl-CoA hydro-lyase, EC 4.2.1.17
   H2O + 2,3-didehydroadipoyl-CoA <=> 3-hydroxyadipyl-CoA  (intracellular)
   Genes: Maqu_2168 or Maqu_2912 or Maqu_1144 or Maqu_2490

2. (S)-3-hydroxyacyl-CoA:NAD+ oxidoreductase, EC 1.1.1.157, 1.1.1.35
   H(+) + NADH(2-) + 3-oxoadipyl-CoA(5-) <=> 3-hydroxyadipyl-CoA + NAD(+)  (intracellular)
   Genes: Maqu_1144 or Maqu_2490 or MetaCyc_GHYZ_2547_MONOMER

3. R06622, EC 1.14.13.22
   H2O + NADP(+) + 2-hydroxyhexano-6-lactone <=> H(+) + 2-hydroxycyclohexan-1-one + dioxygen + NADPH  (intracellular)
   Genes: Maqu_3819 or Maqu_3830

4. Cyclohexanone,NADPH:oxygen oxidoreductase (6-hydroxylating 1,2-lactonizing), EC 1.14.13.16, 1.14.13.22
   H2O + hexano-6-lactone + NADP(+) <=> H(+) + dioxygen + NADPH + cyclohexanone  (intracellular)
   Genes: Maqu_3819 or Maqu_3830 or MetaCyc_GHYZ_3881_MONOMER or MetaCyc_GHYZ_3892_MONOMER

Subsystem: Caprolactam degradation